methyl tert-butyl ether degradation in an organism or community that the file does not name
Subsystem of BPE_RA10 (Devlin-Moyer/macaw), a genome-scale metabolic model of an organism or community that the file does not name. It holds 3 reactions and 5 genes.

reaction | equation | compartment | EC | gene rule | PMID
(S)-3-hydroxybutyryl-CoA dehydrogenase;hydroxybutyryl-coA dehydrogenase;(S)-3-hydroxybutanoyl-CoA dehydrogeanse | NAD+ + (S)-3-hydroxybutanoyl-CoA <-> acetoacetyl-CoA + NADH + H+ | system | 1.1.1.35 | BP0217 | -
acetyl-CoA acetyltransferase;acetyl-CoA C-acetyltransferase;acetoacetyl-CoA beta-ketothiolase;acetoacetyl-CoA thiolase | 2 acetyl-CoA <-> acetoacetyl-CoA + CoA | system | 2.3.1.9 | BP0422 or BP0447 or BP2059 | -
tert-butyl alcohol hydroxylase | tert-butyl alcohol + NADPH + oxygen + H+ -> 2-methylpropane-1,2-diol + NADP+ + H2O | system | 1.14.13.229 | BP3722 | 22433853

Genes: BP0217, BP0422, BP0447, BP2059, BP3722